Sphingolipid metabolism in Klebsiella pneumoniae subsp pneumoniae WGLW5
Subsystem of AGORA2 Klebsiella pneumoniae subsp pneumoniae WGLW5, a genome-scale metabolic model of Klebsiella pneumoniae subsp pneumoniae WGLW5, version 2.01. It holds 13 reactions and 16 genes.
Reactions are grouped by the subsystem they have in other AGORA2 strains.

reaction | equation | compartment | EC | gene rule | PMID
N-Acetyl-D-galactosaminyl-(N-acetylneuraminyl)-D-galactosyl-D-glucosylceramide Hydrolase | N-Acetyl-D-galactosaminyl-1,4-beta-N-acetylneuraminyl-2,3-alpha-D- galactosyl-1,4-beta-D-glucosylceramide + H2O <=> N-acetylneuraminate + GA2 | cytoplasm | - | HMPREF1308_RS09980 or HMPREF1308_RS16810 or WP_004174521.1 or HMPREF1308_RS10815 or WP_002912825.1 | -
(N-Acetylneuraminyl)-D-galactosyl-D-glucosylceramide hydrolase | beta-D-Galactosyl-1,4-beta-D-glucosylceramide + N-acetylneuraminate <=> alpha-N-acetylneuraminosyl-(2->3)-beta-D-galactosyl-(1->4)-beta-D-glucosylceramide(1-) + H2O | cytoplasm | - | HMPREF1308_RS10815 or WP_004174521.1 or WP_002912825.1 or HMPREF1308_RS16810 or HMPREF1308_RS09980 | -
beta-D-Galactosyl-1,4-beta-D-glucosylceramide galactohydrolase | beta-D-Galactosyl-1,4-beta-D-glucosylceramide + H2O <=> D-Galactose + D-glucosyl-N-acylsphingosine | cytoplasm | - | WP_004183202.1 or HMPREF1308_RS18500 or HMPREF1308_RS03805 or HMPREF1308_RS01365 or HMPREF1308_RS24005 or WP_004186664.1 | -
beta-D-Galactosyl-1,4-beta-D-glucosylceramide galactohydrolase | beta-D-Galactosyl-1,4-beta-D-glucosylceramide + H2O <=> beta D-Galactose + D-glucosyl-N-acylsphingosine | cytoplasm | - | HMPREF1308_RS18500 or HMPREF1308_RS03805 or WP_004183202.1 or WP_004186664.1 or HMPREF1308_RS24005 or HMPREF1308_RS01365 | -
Phosphatidate Phosphatase | ceramide 1-phosphate(2-) + H2O => N-acylsphingosine + phosphate | cytoplasm | 3.1.3.4 | WP_002911505.1 | -
Sphingomyelin Synthase (Homo Sapiens) | N-acylsphingosine + Phosphatidylcholine => diglyceride + sphingomyelin betaine | cytoplasm | - | WP_002921035.1 | -
Sphingomyelin Phosphodiesterase | H2O + sphingomyelin betaine => choline phosphate(1-) + N-acylsphingosine + H+ | cytoplasm | 3.1.4.12 | HMPREF1308_RS03830 | -
S-Adenosyl-L-Methionine:Phosphodimethylethanolamine N-Methyltransferase | Phosphodimethylethanolamine + S-Adenosyl-L-methionine <=> S-Adenosyl-L-homocysteine + choline phosphate(1-) | cytoplasm | 2.1.1.103 | WP_004186368.1 | -
S-Adenosyl-L-Methionine:Methylethanolamine Phosphate N-Methyltransferase | N-methylethanolaminium phosphate(1-) + S-Adenosyl-L-methionine <=> Phosphodimethylethanolamine + S-Adenosyl-L-homocysteine + 2 H+ | cytoplasm | 2.1.1.103 | WP_004186368.1 | -
Phosphatidate Phosphatase | H2O + sphingosine 1-phosphate(1-) => phosphate + sphingosine(1+) | cytoplasm | 3.1.3.4 | WP_002911505.1 | -
Sialidase, Cytosol (Neu2) | N-acetylneuraminosyl-D-galactosyl-N-acetyl-D-galactosaminyl-(N-acetylneuraminosyl)-D-galactosyl-D-glucosylceramide dianion + H2O => N-acetylneuraminate + ganglioside GM1 | cytoplasm | - | HMPREF1308_RS16810 or WP_004174521.1 or HMPREF1308_RS10815 or WP_002912825.1 or HMPREF1308_RS09980 | -
Serine C-Palmitoyltransferase | H+ + Palmitoyl-CoA (n-C16:0CoA) + L-serine => (2S)-1-hydroxy-3-oxooctadecan-2-aminium + CO2 + CoA | cytoplasm | 2.3.1.50 | WP_004183609.1 | -
3-Sn-Phosphatidate Phosphohydrolase Sphingolipid Metabolism | H2O + (2S,3R)-2-azaniumyl-3-hydroxyoctadecyl phosphate => phosphate + sphinganine(1+) | cytoplasm | 3.1.3.4 | WP_002911505.1 | -